Pathway: Ascorbate and aldarate metabolism - Hydrogenophaga sp. ANAO-22
KEGG pathway hyda00053
Organism: Hydrogenophaga sp. ANAO-22 (Prokaryotes > Bacteria > Betaproteobacteria > Hydrogenophaga)
The steps and any description are KEGG's general ones. This genome's genes are matched to them by orthology.
Class: Metabolism > Carbohydrate metabolism

[UDP-GlcA/GalA biosynthesis, UDP-Glc => UDP-GlcA => UDP-GalA (module M00999, complete in this genome)]
(1) UDP-glucose => UDP-glucuronate. UDP-glucose + H2O + 2 NAD+ <=> UDP-glucuronate + 2 NADH + 2 H+ (R00286, EC 1.1.1.22). Catalysed by UDPglucose 6-dehydrogenase: ABSY19_00760.
(2) UDP-glucuronate <=> UDP-D-galacturonate (R01385, EC 5.1.3.6). Catalysed by UDP-glucuronate 4-epimerase: ABSY19_07230.

[Further reactions]
  D-Glucarate <=> 5-Dehydro-4-deoxy-D-glucarate. D-Glucarate <=> 5-Dehydro-4-deoxy-D-glucarate + H2O (R02752, EC 4.2.1.40). Catalysed by glucarate dehydratase: gudD (ABSY19_09830).
  5-Dehydro-4-deoxy-D-glucarate <=> 2,5-Dioxopentanoate. 5-Dehydro-4-deoxy-D-glucarate <=> 2,5-Dioxopentanoate + H2O + CO2 (R02279, EC 4.2.1.41). Catalysed by 5-dehydro-4-deoxyglucarate dehydratase: kdgD (ABSY19_20005).
  D-Glucarate <=> 2-Dehydro-3-deoxy-D-glucarate. D-Glucarate <=> 2-Dehydro-3-deoxy-D-glucarate + H2O (R08056, EC 4.2.1.40). Catalysed by glucarate dehydratase: gudD.
  D-Galacturonate => D-Galactaro-1,5-lactone. D-Galacturonate + NAD+ <=> D-Galactaro-1,5-lactone + NADH + H+ (R10841, EC 1.1.1.203). Catalysed by uronate dehydrogenase: ABSY19_20035.
  D-Galactarate <=> 5-Dehydro-4-deoxy-D-glucarate. D-Galactarate <=> 5-Dehydro-4-deoxy-D-glucarate + H2O (R05608, EC 4.2.1.42). Catalysed by galactarate dehydratase: garD (ABSY19_09845).

[Modules complete in this genome]
  UDP-GlcA/GalA biosynthesis, UDP-Glc => UDP-GlcA => UDP-GalA (M00999)
